Model Exported from COBRA Toolbox (hongzhonglu/yeast_GEM_multi_omics_analysis): N-glycan biosynthesis
Organism: Saccharomyces cerevisiae S288C
11 reactions and 21 genes.

1. alpha 1,2-mannosyltransferase
   beta-D-mannosyldiacetylchitobiosyldiphosphodolichol + GDP-alpha-D-mannose + H+ → alpha-D-mannosyl-beta-D-mannosyldiacetylchitobiosyldiphosphodolichol + GDP  (cytoplasm)
   Genes: KTR4 [YBR199W] or KTR3 [YBR205W] or KRE2 [YDR483W] or YUR1 [YJL139C] or KTR2 [YKR061W] or KTR5 [YNL029C] or KTR1 [YOR099W] or KTR6 [YPL053C]
   Note: model.S(604,171) curated (PR #222)

2. dolichyl-phosphate D-mannosyltransferase
   dolichyl phosphate + GDP-alpha-D-mannose → dolichyl D-mannosyl phosphate + GDP + H+  (cytoplasm)
   Genes: DPM1 [YPR183W]
   Note: model.S(601,318) curated (PR #222)

3. dolichyl-phosphate-mannose--protein mannosyltransferase
   dolichyl D-mannosyl phosphate → dolichyl phosphate + mannan  (cytoplasm)
   Genes: (PMT2 [YAL023C] and PMT1 [YDL095W]) or PMT5 [YDL093W] or PMT4 [YJR143C] or PMT3 [YOR321W]
   Note: model.S(602,319) curated (PR #222)

4. UDP-N-acetyl-D-glucosamine:dolichyl-phosphate N-acetyl-D-glucosamine phosphotransferase
   dolichyl phosphate + UDP-N-acetyl-alpha-D-glucosamine ⇌ N-Acetyl-D-glucosaminyldiphosphodolichol + UMP  (cytoplasm)
   Genes: ALG7 [YBR243C]
   Note: added after new annotation (PR #142)

5. dolichyl beta-D-glucosyl phosphate:D-Glc-alpha-(1->3)-D-Glc-alpha-(1->3)-D-Man-alpha-(1->2)-D-Man-alpha-(1->2)-D-Man-alpha-(1->3)-[D-Man-alpha-(1->2)-D-Man-alpha-(1->3)-[D-Man-alpha-(1->2)-D-Man-alpha-(1->6)]-D-Man-alpha-(1->6)]-D-Man-beta-(1->4)-D-GlcNAc-beta-(1->4)-D-GlcNAc-diphosphodolichol alpha-1,2-glucosyltransferase
   H+ + Dolichyl beta-D-glucosyl phosphate + G10599 ⇌ dolichyl phosphate + G00008  (cytoplasm)
   Genes: DIE2 [YGR227W]
   Note: added after new annotation (PR #142) | model.S(602,3618) curated (PR #222)

6. Dol-P-Man:Man(7)GlcNAc(2)-PP-Dol alpha-1,6-mannosyltransferase (EC 2.4.1.260) (Asparagine-linked glycosylation protein 12) (Dolichyl-P-Man:Man(7)GlcNAc(2)-PP-dolichyl-alpha-1,6-mannosyltransferase) (Extracellular mutant protein 39) (Mannosyltransferase ALG12)
   dolichyl D-mannosyl phosphate + G10596 ⇌ dolichyl phosphate + G10597  (cytoplasm)
   Genes: ALG12 [YNR030W]
   Note: added after new annotation (PR #142)

7. Glucosidase 2 subunit alpha (EC 3.2.1.84) (Alpha-glucosidase II subunit alpha) (Glucosidase II subunit alpha) (Reversal of TOR2 lethality protein 2)
   H2O + G00171 ⇌ D-glucose + G00010  (cytoplasm)
   Genes: ROT2 [YBR229C]
   Note: added after new annotation (PR #142)

8. Glucosidase 2 subunit alpha (EC 3.2.1.84) (Alpha-glucosidase II subunit alpha) (Glucosidase II subunit alpha) (Reversal of TOR2 lethality protein 2)
   H2O + G00010 ⇌ D-glucose + G00011  (cytoplasm)
   Genes: ROT2 [YBR229C]
   Note: added after new annotation (PR #142)

9. Endoplasmic reticulum mannosyl-oligosaccharide 1,2-alpha-mannosidase (EC 3.2.1.113) (ER alpha-1,2-mannosidase) (Man(9)-alpha-mannosidase)
   4 H2O + G00011 ⇌ G00012 + 4 D-mannose  (cytoplasm)
   Genes: MNS1 [YJR131W] or MNL2 [YLR057W]
   Note: added after new annotation (PR #142)

10. alpha 1,2-mannosyloligosaccharide alpha-D-mannohydrolase
   H2O + G00011 ⇌ G10694 + D-mannose  (cytoplasm)
   Genes: MNS1 [YJR131W] or MNL2 [YLR057W]
   Note: added after new annotation (PR #142)

11. Initiation-specific alpha-1,6-mannosyltransferase (EC 2.4.1.232) (Outer chain elongation protein 1)
   GDP-alpha-D-mannose + G10694 ⇌ H+ + GDP + G01813  (cytoplasm)
   Genes: OCH1 [YGL038C]
   Note: added after new annotation (PR #142)